Pathway: Phosphotransferase system (PTS) - Novosphingobium sp. THN1
KEGG pathway not02060
Organism: Novosphingobium sp. THN1 (Prokaryotes > Bacteria > Alphaproteobacteria > Novosphingobium)
Genes are placed on KEGG's reference pathway by orthology. The organism may not use every step.
Only part of this genome's gene assignments is listed here.
Class: Environmental Information Processing > Membrane transport

[Interactions and regulation (reference wiring, genes placed by orthology)]
  D-Mannose is linked to C7W88_07475 [manXa] (relation type not given).
  C7W88_07475 [manXa] is linked to D-Mannose 6-phosphate (relation type not given).

[Genes]
  C7W88_07475: PTS fructose transporter subunit IIA [K02793; EC 2.7.1.191]
  ptsP (C7W88_05725): phosphoenolpyruvate--protein phosphotransferase [K08484; EC 2.7.3.9]
